Cardiolipin Biosynthesis CL(20:4(5Z,8Z,11Z,14Z)/22:5(7Z,10Z,13Z,16Z,19Z)/22:5(7Z,10Z,13Z,16Z,19Z)/16:0) (SMP0079975, PW080991)

Organism: Bos taurus
Category: Metabolic

Reactions:
1. NADH + Dihydroxyacetone phosphate + Hydrogen Ion => NAD + Glycerol 3-phosphate; enzyme: Glycerol-3-phosphate dehydrogenase [NAD(+)], cytoplasmic (GPD1)
2. Arachidonyl-CoA + Glycerol 3-phosphate => Coenzyme A + LPA(20:4(5Z,8Z,11Z,14Z)/0:0); enzyme: Dihydroxyacetone phosphate acyltransferase (GNPAT)
3. Clupanodonoyl-CoA + LPA(20:4(5Z,8Z,11Z,14Z)/0:0) => Coenzyme A + PA(20:4(5Z,8Z,11Z,14Z)/22:5(7Z,10Z,13Z,16Z,19Z)); enzyme: 1-acyl-sn-glycerol-3-phosphate acyltransferase delta (AGPAT4)
4. Transport: PA(20:4(5Z,8Z,11Z,14Z)/22:5(7Z,10Z,13Z,16Z,19Z)) [Mitochondrial Outer Membrane] => PA(20:4(5Z,8Z,11Z,14Z)/22:5(7Z,10Z,13Z,16Z,19Z)) [Mitochondrial Inner Membrane]
5. Cytidine triphosphate + PA(20:4(5Z,8Z,11Z,14Z)/22:5(7Z,10Z,13Z,16Z,19Z)) => CDP-DG(20:4(5Z,8Z,11Z,14Z)/22:5(7Z,10Z,13Z,16Z,19Z)) + Pyrophosphate; enzyme: Phosphatidate cytidylyltransferase 2 (CDS2); EC 2.7.7.41
6. CDP-DG(20:4(5Z,8Z,11Z,14Z)/22:5(7Z,10Z,13Z,16Z,19Z)) + Glycerol 3-phosphate => Cytidine monophosphate + PGP(20:4(5Z,8Z,11Z,14Z)/22:5(7Z,10Z,13Z,16Z,19Z)); enzyme: CDP-diacylglycerol--glycerol-3-phosphate 3-phosphatidyltransferase, mitochondrial (PGS1); EC 2.7.8.5
7. PGP(20:4(5Z,8Z,11Z,14Z)/22:5(7Z,10Z,13Z,16Z,19Z)) + Water => PG(20:4(5Z,8Z,11Z,14Z)/22:5(7Z,10Z,13Z,16Z,19Z)) + Phosphate; enzyme: Protein tyrosine phosphatase, mitochondrial 1 (PTPMT1)
8. PG(20:4(5Z,8Z,11Z,14Z)/22:5(7Z,10Z,13Z,16Z,19Z)) + CDP-DG(22:5(7Z,10Z,13Z,16Z,19Z)/16:0) => Cytidine monophosphate + CL(20:4(5Z,8Z,11Z,14Z)/22:5(7Z,10Z,13Z,16Z,19Z)/22:5(7Z,10Z,13Z,16Z,19Z)/16:0); enzyme: CRLS1 protein (CRLS1)

Linked pathways:
Glycolysis via Dihydroxyacetone phosphate

Proteins:
Glycerol-3-phosphate dehydrogenase [NAD(+)], cytoplasmic (GPD1, Q5EA88); Phosphatidate cytidylyltransferase 2 (CDS2, A0JNC1); Dihydroxyacetone phosphate acyltransferase (GNPAT, A4IF87); CDP-diacylglycerol--glycerol-3-phosphate 3-phosphatidyltransferase, mitochondrial (PGS1, Q2KJ28); CRLS1 protein (CRLS1, A5PJS7); Protein tyrosine phosphatase, mitochondrial 1 (PTPMT1, Q2NKZ7); 1-acyl-sn-glycerol-3-phosphate acyltransferase delta (AGPAT4, Q5E9R2)

Metabolites:
Arachidonyl-CoA; CDP-DG(20:4(5Z,8Z,11Z,14Z)/22:5(7Z,10Z,13Z,16Z,19Z)); CDP-DG(22:5(7Z,10Z,13Z,16Z,19Z)/16:0); CL(20:4(5Z,8Z,11Z,14Z)/22:5(7Z,10Z,13Z,16Z,19Z)/22:5(7Z,10Z,13Z,16Z,19Z)/16:0); Clupanodonoyl-CoA; Coenzyme A; Cytidine monophosphate; Cytidine triphosphate; Dihydroxyacetone phosphate; Glycerol 3-phosphate; Hydrogen Ion; LPA(20:4(5Z,8Z,11Z,14Z)/0:0); NAD; NADH; PA(20:4(5Z,8Z,11Z,14Z)/22:5(7Z,10Z,13Z,16Z,19Z)); PG(20:4(5Z,8Z,11Z,14Z)/22:5(7Z,10Z,13Z,16Z,19Z)); PGP(20:4(5Z,8Z,11Z,14Z)/22:5(7Z,10Z,13Z,16Z,19Z)); Phosphate; Pyrophosphate; Water

Description:
Cardiolipin (CL) is an important component of the inner mitochondrial membrane where it constitutes about 20% of the total lipid composition. It is essential for the optimal function of numerous enzymes that are involved in mitochondrial energy metabolism. (Wikipedia) Cardiolipin biosynthesis occurs mainly in the mitochondria, but there also exists an alternative synthesis route for CDP-diacylglycerol that takes place in the endoplasmic reticulum. This second route may supplement this pathway. All membrane-localized enzymes are coloured dark green in the image. First, dihydroxyacetone phosphate (or glycerone phosphate) from glycolysis is used by the cytosolic enzyme glycerol-3-phosphate dehydrogenase [NAD(+)] to synthesize sn-glycerol 3-phosphate. Second, the mitochondrial outer membrane enzyme glycerol-3-phosphate acyltransferase esterifies an acyl-group to the sn-1 position of sn-glycerol 3-phosphate to form 1-acyl-sn-glycerol 3-phosphate (lysophosphatidic acid or LPA). Third, the enzyme 1-acyl-sn-glycerol-3-phosphate acyltransferase converts LPA into phosphatidic acid (PA or 1,2-diacyl-sn-glycerol 3-phosphate) by esterifying an acyl-group to the sn-2 position of the glycerol backbone. PA is then transferred to the inner mitochondrial membrane to continue cardiolipin synthesis. Fourth, magnesium-dependent phosphatidate cytidylyltransferase catalyzes the conversion of PA into CDP-diacylglycerol. Fifth, CDP-diacylglycerol--glycerol-3-phosphate 3-phosphatidyltransferase synthesizes phosphatidylglycerophosphate (PGP). Sixth, phosphatidylglycerophosphatase and protein-tyrosine phosphatase dephosphorylates PGP to form phosphatidylglycerol (PG). Last, cardiolipin synthase catalyzes the synthesis of cardiolipin by transferring a phosphatidyl group from a second CDP-diacylglycerol to PG. It requires a divalent metal cation cofactor.